Cardiolipin Biosynthesis CL(18:0/22:5(4Z,7Z,10Z,13Z,16Z)/18:1(9Z)/16:0) (SMP0213363)

Organism: Homo sapiens
Category: Metabolite Pathway / Metabolic

Description:
Cardiolipin (CL) is an important component of the inner mitochondrial membrane where it constitutes about 20% of the total lipid composition. It is essential for the optimal function of numerous enzymes that are involved in mitochondrial energy metabolism (Wikipedia). Cardiolipin biosynthesis occurs mainly in the mitochondria, but there also exists an alternative synthesis route for CDP-diacylglycerol that takes place in the endoplasmic reticulum. This second route may supplement this pathway. All membrane-localized enzymes are coloured dark green in the image. First, dihydroxyacetone phosphate (or glycerone phosphate) from glycolysis is used by the cytosolic enzyme glycerol-3-phosphate dehydrogenase [NAD(+)] to synthesize sn-glycerol 3-phosphate. Second, the mitochondrial outer membrane enzyme glycerol-3-phosphate acyltransferase esterifies an acyl-group to the sn-1 position of sn-glycerol 3-phosphate to form 1-acyl-sn-glycerol 3-phosphate (lysophosphatidic acid or LPA). Third, the enzyme 1-acyl-sn-glycerol-3-phosphate acyltransferase converts LPA into phosphatidic acid (PA or 1,2-diacyl-sn-glycerol 3-phosphate) by esterifying an acyl-group to the sn-2 position of the glycerol backbone. PA is then transferred to the inner mitochondrial membrane to continue cardiolipin synthesis. Fourth, magnesium-dependent phosphatidate cytidylyltransferase catalyzes the conversion of PA into CDP-diacylglycerol. Fifth, CDP-diacylglycerol--glycerol-3-phosphate 3-phosphatidyltransferase synthesizes phosphatidylglycerophosphate (PGP). Sixth, phosphatidylglycerophosphatase and protein-tyrosine phosphatase dephosphorylates PGP to form phosphatidylglycerol (PG). Last, cardiolipin synthase catalyzes the synthesis of cardiolipin by transferring a phosphatidyl group from a second CDP-diacylglycerol to PG. It requires a divalent metal cation cofactor.

Reactions among these elements:
1. Dihydroxyacetone phosphate + NADH => Glycerol 3-phosphate + NAD; catalysed by Glycerol-3-phosphate dehydrogenase [NAD(+)], cytoplasmic (GPD1)
2. LysoPA(18:0/0:0) + Osbondoyl-CoA => PA(18:0/22:5(4Z,7Z,10Z,13Z,16Z)) + Coenzyme A; catalysed by 1-Acyl-sn-glycerol-3-phosphate acyltransferase epsilon (AGPAT5)
3. Cytidine triphosphate + PA(18:0/22:5(4Z,7Z,10Z,13Z,16Z)) => Pyrophosphate + CDP-DG(18:0/22:5(4Z,7Z,10Z,13Z,16Z)); catalysed by Phosphatidate cytidylyltransferase 2 (CDS2)
4. CDP-DG(18:0/22:5(4Z,7Z,10Z,13Z,16Z)) + Glycerol 3-phosphate => PGP(18:0/22:5(4Z,7Z,10Z,13Z,16Z)) + Cytidine monophosphate; catalysed by CDP-diacylglycerol--glycerol-3-phosphate 3-phosphatidyltransferase, mitochondrial (PGS1)

Proteins:
Glycerol-3-phosphate dehydrogenase [NAD(+)], cytoplasmic (GPD1, P21695); 1-Acyl-sn-glycerol-3-phosphate acyltransferase epsilon (AGPAT5, Q9NUQ2); Phosphatidate cytidylyltransferase 2 (CDS2, O95674); CDP-diacylglycerol--glycerol-3-phosphate 3-phosphatidyltransferase, mitochondrial (PGS1, Q32NB8); Phosphatidylglycerophosphatase and protein-tyrosine phosphatase 1 (PTPMT1, Q8WUK0); Cardiolipin synthase (CRLS1, Q9UJA2); Glycerol-3-phosphate acyltransferase

Genes in the diagram:
GPAM

Metabolites:
CDP-DG(18:0/22:5(4Z,7Z,10Z,13Z,16Z)); CDP-DG(18:1(9Z)/16:0); Coenzyme A; Cytidine monophosphate; Cytidine triphosphate; Dihydroxyacetone phosphate; Glycerol 3-phosphate; Heptadecanoyl-CoA; Hydrogen Ion; LysoPA(18:0/0:0); NAD; NADH; Osbondoyl-CoA; PA(18:0/22:5(4Z,7Z,10Z,13Z,16Z)); PG(16:0/16:0); PGP(18:0/22:5(4Z,7Z,10Z,13Z,16Z)); Phosphate; Pyrophosphate; Water

References:
PMID 16678169, PMID 21173190, PMID 22409430, PMID 18238778, PMID 16460752, PMID 24549054, PMID 7772607, PMID 14702039, PMID 17974005